Reactions with no subsystem in Escherichia coli H489
Subsystem of AGORA2 Escherichia coli H489, a genome-scale metabolic model of Escherichia coli H489, version 2.01. It holds 38 reactions and 17 genes.

1. ATP synthase (four protons for one ATP), periplasmatic
   ADP [cytosol] + 4 H+ [periplasm] + phosphate [cytosol] -> ATP [cytosol] + H2O [cytosol] + 3 H+ [cytosol]

2. cytochrome oxidase bd (ubiquinol-8: 2 protons), periplasmatic
   2 H+ [cytosol] + 0.5 O2 [cytosol] + Ubiquinol-8 [cytosol] -> H2O [cytosol] + 2 H+ [periplasm] + Ubiquinone-8 [cytosol]

3. formate dehydrogenase (quinone-8: 2 protons), periplasmatic
   Formate [cytosol] + 3 H+ [cytosol] + Ubiquinone-8 [cytosol] -> CO2 [cytosol] + 2 H+ [periplasm] + Ubiquinol-8 [cytosol]

4. FMNH2-dependent monooxygenase, EC 1.14.14.5
   Reduced FMN + Isethionic acid + O2 -> FMN + glycolaldehyde + H2O + H+ + Sulfite  (cytosol)
   Genes: WP_000056006.1 or ERGG_RS19240

5. FMNH2-dependent monooxygenase (methanesulfonate), EC 1.14.14.34, 1.14.14.5, 1.14.14.
   Reduced FMN + methanesulfonate + O2 -> formaldehyde + FMN + H2O + H+ + Sulfite  (cytosol)
   Genes: WP_000056006.1 or ERGG_RS19240

6. FMNH2-dependent monooxygenase (ethanesulfonate)
   ethanesulfonate + Reduced FMN + O2 -> Acetaldehyde + FMN + H2O + H+ + Sulfite  (cytosol)
   Genes: ERGG_RS19240 or WP_000056006.1

7. FMNH2-dependent monooxygenase (butanesulfonate), EC 1.14.14.5
   butanesulfonate + Reduced FMN + O2 -> Butanal + FMN + H2O + H+ + Sulfite  (cytosol)
   Genes: ERGG_RS19240 or WP_000056006.1

8. FMN-dependent monooxygenase (hexanesulfonate)
   Reduced FMN + hexanesulfonate + O2 -> FMN + H2O + H+ + hexanal + Sulfite  (cytosol)
   Genes: WP_000056006.1 or ERGG_RS19240

9. FMNH2-dependent monooxygenase (sulfoacetate)
   Reduced FMN + O2 + sulfoacetate -> FMN + glyoxylate + H2O + H+ + Sulfite  (cytosol)
   Genes: ERGG_RS19240 or WP_000056006.1

10. Fe2 NAD oxidoreductase
   2 Fe2+ + H+ + NAD+ <-> 2 Fe3+ + NADH  (cytosol)
   Genes: ERGG_RS19865

11. bio1
   0.0030965 10-Formyltetrahydrofolate + 0.0030965 2-Demethylmenaquinone 8 + 0.0030965 5-Methyltetrahydrofolate + 0.0030965 acyl carrier protein + 0.025011 Peptidoglycan polymer (n subunits) + 0.0030965 Adenosylcobalamin + 0.42793 L-alanine + 0.0030965 S-Adenosyl-L-methionine + 0.2467 L-arginine + 0.20083 L-asparagine + 0.20083 L-aspartate + 40.1102 ATP + 0.0030965 calcium(2+) + 0.0030965 Chloride + 0.010648 cardiolipin (tetraoctadecanoyl, n-C18:0) + 0.010648 cardiolipin (14-methyl-hexadecanoyl, anteiso-C17) + 0.010648 cardiolipin (15-methyl-hexadecanoyl, iso-C17) + 0.0030965 CoA + 0.0030965 Co2+ + 0.025011 core oligosaccharide lipid A + 0.084104 CTP + 0.0030965 Cu2+ + 0.076147 L-cysteine + 0.015572 dATP + 0.016469 dCTP + 0.016469 dGTP + DNA replication + 0.02504 dTDP-L-rhamnose + 0.015572 dTTP + 0.0030965 FAD + 0.0030965 Fe2+ + 0.0030965 Fe3+ + 0.21909 L-glutamine + 0.21909 L-glutamate + 0.50987 Glycine + 0.0030965 Reduced glutathione + 0.13541 GTP + 35.5403 H2O + 0.079264 L-histidine + 0.2418 L-isoleucine + 0.0030965 potassium + 0.02504 KDO(2)-lipid IV(A) with laurate + 0.37539 L-leucine + 0.28544 L-lysine + 0.1278 L-methionine + 0.0030965 magnesium + 0.0030965 Mn2+ + 0.0030965 Menaquinone 8 + 0.0030965 NAD+ + 0.0030965 NADP+ + 0.010648 phosphatidylethanolamine (dioctadecanoyl, n-C18:0) + 0.010648 Phosphatidylethanolamine (14-methyl-hexadecanoyl, anteiso-C17) + 0.010648 Phosphatidylethanolamine (15-methyl-hexadecanoyl, iso-C17) + 0.010648 Phosphatidylglycerol (dioctadecanoyl, n-C18:0) + 0.010648 Phosphatidylglycerol (14-methyl-hexadecanoyl, anteiso-C17) + 0.010648 Phosphatidylglycerol (15-methyl-hexadecanoyl, iso-C17) + 0.15452 L-phenylalanine + 0.0030965 Protoheme + 0.18435 L-proline + Protein biosynthesis + 0.0030965 Putrescine + 0.0030965 Pyridoxal 5-phosphate + 0.0030965 Ubiquinone-8 + 0.0030965 Riboflavin + RNA transcription + 0.17946 L-serine + 0.0030965 Siroheme + 0.0030965 sulfate + 0.0030965 Spermidine + 0.0030965 5,6,7,8-Tetrahydrofolate + 0.0030965 Thiamine diphosphate + 0.21107 L-threonine + 0.047202 L-tryptophan + 0.12068 L-tyrosine + 0.025011 Undecaprenyl diphosphate + 0.090832 UTP + 0.35223 L-valine + 0.0030965 Zinc -> 0.025011 Peptidoglycan polymer (n-1 subunits) + 40 ADP + 0.0030965 apoprotein + Produced biomass + 0.0030965 Cobinamide + 0.0030965 5,6-Dimethylbenzimidazole + 40 H+ + 39.9969 phosphate + 0.4846 Diphosphate  (cytosol)

12. flavin reductase (NAD), EC 1.5.1.36, 1.5.1.41
   H+ + NADH + Riboflavin -> NAD+ + Reduced riboflavin  (cytosol)
   Genes: ERGG_RS21190

13. frdo, EC 1.18.1.2
   Reduced ferredoxin + NADP+ -> Oxidized ferredoxin + H+ + NADPH  (cytosol)
   Genes: WP_000796310.1 or ERGG_RS02400 or WP_001287037.1

14. hydrogen:ferredoxin oxidoreductase, EC 1.12.7.2
   Reduced ferredoxin -> Oxidized ferredoxin + Hydrogen  (cytosol)

15. hydrogenase (ubiquinone-8: 2 protons), periplasmatic
   Hydrogen [cytosol] + 2 H+ [cytosol] + Ubiquinone-8 [cytosol] -> 2 H+ [periplasm] + Ubiquinol-8 [cytosol]

16. Hydrogenase (menaquinone8: 2 protons), periplasmatic
   Hydrogen [cytosol] + 2 H+ [cytosol] + Menaquinone 8 [cytosol] -> 2 H+ [periplasm] + Menaquinol 8 [cytosol]

17. Cytochrome oxidase, proton pump (Menaquinol), periplasmatic
   4 H+ [cytosol] + Menaquinol 8 [cytosol] + 0.5 O2 [cytosol] -> H2O [cytosol] + 4 H+ [periplasm] + Menaquinone 8 [cytosol]

18. NADH dehydrogenase (menaquinone-8 & 0 protons), EC 1.6.5.3
   H+ + Menaquinone 8 + NADH -> Menaquinol 8 + NAD+  (cytosol)
   Genes: ERGG_RS18420 or WP_001295439.1

19. cytochrome oxidase bd (menaquinol-8: 2 protons), periplasmatic
   2 H+ [cytosol] + Menaquinol 8 [cytosol] + 0.5 O2 [cytosol] -> H2O [cytosol] + 2 H+ [periplasm] + Menaquinone 8 [cytosol]

20. Dimethyl sulfoxide reductase (Menaquinol 8), EC 1.8.5.3
   Dimethyl sulfoxide + Menaquinol 8 -> Dimethyl sulfide + H2O + Menaquinone 8  (cytosol)
   Genes: ERGG_RS19445 and ERGG_RS19440 and ERGG_RS19450

21. Dimethyl sulfoxide reductase (Menaquinol), periplasmatic
   Dimethyl sulfoxide [periplasm] + Menaquinol 8 [cytosol] -> Dimethyl sulfide [periplasm] + H2O [periplasm] + Menaquinone 8 [cytosol]

22. Ammonia-forming cytochrome c nitrite reductase, periplasmic (Menaquinol), periplasmatic
   2 H+ [periplasm] + 3 Menaquinol 8 [cytosol] + Nitrite [periplasm] -> 2 H2O [periplasm] + 3 Menaquinone 8 [cytosol] + Ammonium [periplasm]

23. Nitrate reductase (Menaquinol-8), periplasmatic
   2 H+ [cytosol] + Menaquinol 8 [cytosol] + Nitrate [cytosol] -> H2O [cytosol] + 2 H+ [periplasm] + Menaquinone 8 [cytosol] + Nitrite [cytosol]

24. Cytochrome c nitrite reductase, EC 1.7.2.2
   6 Ferricytochrome c + 2 H2O + Ammonium <-> 6 Ferrocytochrome C + 8 H+ + Nitrite  (cytosol)
   Genes: ERGG_RS07675

25. Respiratory nitrate reductase, periplasmic (Menaquinol), periplasmatic
   Menaquinol 8 [cytosol] + Nitrate [periplasm] -> H2O [periplasm] + Menaquinone 8 [cytosol] + Nitrite [periplasm]

26. Ammonia-forming cytochrome c nitrite reductase, periplasmic (Ubiquinol), periplasmatic
   2 H+ [periplasm] + Nitrite [periplasm] + 3 Ubiquinol-8 [cytosol] -> 2 H2O [periplasm] + Ammonium [periplasm] + 3 Ubiquinone-8 [cytosol]

27. Trimethylamine N-oxide reductase (menaquinol 8), EC 1.6.6.9
   H+ + Menaquinol 8 + Trimethylamine N-oxide -> H2O + Menaquinone 8 + trimethylamine  (cytosol)
   Genes: ERGG_RS19445 and ERGG_RS19440 and ERGG_RS19450

28. Trimethylamine N-oxide reductase menaquinol 8 (extracellular) irreversible, periplasmatic
   H+ [periplasm] + Menaquinol 8 [cytosol] + Trimethylamine N-oxide [periplasm] -> H2O [periplasm] + Menaquinone 8 [cytosol] + trimethylamine [periplasm]

29. Trimethylamine N-oxide reductase demethylmenaquinol 8 (extracellular), periplasmatic
   2-Demethylmenaquinol 8 [cytosol] + H+ [periplasm] + Trimethylamine N-oxide [periplasm] <-> 2-Demethylmenaquinone 8 [cytosol] + H2O [periplasm] + trimethylamine [periplasm]

30. Hydrogenase (Demethylmenaquinone-8: 2 protons), EC 1.12.99.6
   2-Demethylmenaquinone 8 + Hydrogen -> 2-Demethylmenaquinol 8  (cytosol)
   Genes: (ERGG_RS09955 or ERGG_RS19055) and (ERGG_RS09940 or ERGG_RS19050)

31. Dimethyl sulfoxide reductase (Demethylmenaquinol 8), EC 1.8.5.3
   2-Demethylmenaquinol 8 + Dimethyl sulfoxide -> 2-Demethylmenaquinone 8 + Dimethyl sulfide + H2O  (cytosol)
   Genes: ERGG_RS19440 and ERGG_RS19445 and ERGG_RS19450

32. NADH dehydrogenase (demethylmenaquinone-8 & 0 protons), EC 1.6.5.3
   2-Demethylmenaquinone 8 + H+ + NADH -> 2-Demethylmenaquinol 8 + NAD+  (cytosol)
   Genes: WP_001295439.1 or ERGG_RS18420

33. Dimethyl sulfoxide reductase (2-demethylmenaquinone), periplasmatic
   2-Demethylmenaquinol 8 [cytosol] + Dimethyl sulfoxide [periplasm] -> 2-Demethylmenaquinone 8 [cytosol] + Dimethyl sulfide [periplasm] + H2O [periplasm]

34. Trimethylamine N-oxide reductase (demethylmenaquinol 8), EC 1.6.6.9
   2-Demethylmenaquinol 8 + H+ + Trimethylamine N-oxide -> 2-Demethylmenaquinone 8 + H2O + trimethylamine  (cytosol)
   Genes: ERGG_RS19450 and ERGG_RS19440 and ERGG_RS19445

35. NADH dehydrogenase (ubiquinone-8 ), EC 1.6.5.3
   H+ + NADH + Ubiquinone-8 -> NAD+ + Ubiquinol-8  (cytosol)
   Genes: WP_001295439.1 or ERGG_RS18420

36. NADH dehydrogenase (ubiquinone-8 & 3.5 protons), periplasmatic
   4.5 H+ [cytosol] + NADH [cytosol] + Ubiquinone-8 [cytosol] -> 3.5 H+ [periplasm] + NAD+ [cytosol] + Ubiquinol-8 [cytosol]

37. Nitrate reductase (Ubiquinol-8), periplasmatic
   2 H+ [cytosol] + Nitrate [cytosol] + Ubiquinol-8 [cytosol] -> H2O [cytosol] + 2 H+ [periplasm] + Nitrite [cytosol] + Ubiquinone-8 [cytosol]

38. Respiratory nitrate reductase, periplasmic (Ubiquinol), periplasmatic
   Nitrate [periplasm] + Ubiquinol-8 [cytosol] -> H2O [periplasm] + Nitrite [periplasm] + Ubiquinone-8 [cytosol]

Genes: ERGG_RS19445, ERGG_RS19440, ERGG_RS19450, WP_000056006.1, ERGG_RS19240, ERGG_RS19865, ERGG_RS21190, WP_000796310.1, ERGG_RS02400, WP_001287037.1, ERGG_RS09955, ERGG_RS19055, ERGG_RS09940, ERGG_RS19050, ERGG_RS18420, WP_001295439.1, ERGG_RS07675